Organism: Mus musculus
Category: Metabolite Pathway / Metabolic
Propagated by homology from SMP0021348

Summary
A triglyceride (TG, triacylglycerol, TAG, or triacylglyceride) is an ester derived from glycerol and three fatty acids. Triglycerides are the main constituents of body fat in humans and other animals, as well as vegetable fat. They are also present in the blood to enable the bidirectional transference of adipose fat and blood glucose from the liver, and are a major component of human skin oils (Wikipedia). De novo biosynthesis of triglycerides is also known as the phosphatidic acid pathway, and it is mainly associated with the liver and adipose tissue. All membrane-localized enzymes are coloured dark green in the image. First, dihydroxyacetone phosphate (or glycerone phosphate) from glycolysis is used by the cytosolic enzyme glycerol-3-phosphate dehydrogenase [NAD(+)] to synthesize sn-glycerol 3-phosphate. Second, the mitochondrial outer membrane enzyme glycerol-3-phosphate acyltransferase esterifies an acyl-group to the sn-1 position of sn-glycerol 3-phosphate to form 1-acyl-sn-glycerol 3-phosphate (lysophosphatidic acid or LPA). The next three steps are localized to the endoplasmic reticulum membrane. The enzyme 1-acyl-sn-glycerol-3-phosphate acyltransferase converts LPA into phosphatidic acid (1,2-diacyl-sn-glycerol 3-phosphate) by esterifying an acyl-group to the sn-2 position of the glycerol backbone. Next, magnesium-dependent phosphatidate phosphatase catalyzes the conversion of phosphatidic acid into diacylglycerol. Last, the enzyme diacylglycerol O-acyltransferase synthesizes triacylglycerol from diacylglycerol and a fatty acyl-CoA.

Proteins
Diacylglycerol O-acyltransferase 1 (Dgat1, Q9Z2A7); Glycerol-3-phosphate acyltransferase 1, mitochondrial (Gpam, Q61586); Phosphatidate phosphatase LPIN1 (Lpin1, Q91ZP3); 1-acyl-sn-glycerol-3-phosphate acyltransferase beta (Agpat2, Q8K3K7); Glycerol-3-phosphate dehydrogenase [NAD(+)], cytoplasmic (Gpd1, P13707)

Metabolites
Coenzyme A; DG(16:1(9Z)/18:1(11Z)/0:0); Dihydroxyacetone phosphate; Eicosatetraenoyl-CoA; Glycerol 3-phosphate; Hydrogen Ion; LPA(16:1(9Z)/0:0); NAD; NADH; PA(16:1(9Z)/18:1(11Z)); Palmitoleyl-CoA; Phosphate; TG(16:1(9Z)/18:1(11Z)/20:4(8Z,11Z,14Z,17Z)); Water; cis-Vaccenoyl-CoA

Reactions
1. NADH + Dihydroxyacetone phosphate + Hydrogen Ion => NAD + Glycerol 3-phosphate; catalysed by Glycerol-3-phosphate dehydrogenase [NAD(+)], cytoplasmic (Gpd1)
2. Palmitoleyl-CoA + Glycerol 3-phosphate => Coenzyme A + LPA(16:1(9Z)/0:0); catalysed by Glycerol-3-phosphate acyltransferase 1, mitochondrial (Gpam)
3. Transport: LPA(16:1(9Z)/0:0) [Mitochondrial Outer Membrane] => LPA(16:1(9Z)/0:0) [Endoplasmic Reticulum Membrane]
4. LPA(16:1(9Z)/0:0) + cis-Vaccenoyl-CoA => Coenzyme A + PA(16:1(9Z)/18:1(11Z)); catalysed by 1-acyl-sn-glycerol-3-phosphate acyltransferase beta (Agpat2)
5. PA(16:1(9Z)/18:1(11Z)) + Water => DG(16:1(9Z)/18:1(11Z)/0:0) + Phosphate; catalysed by Phosphatidate phosphatase LPIN1 (Lpin1)
6. DG(16:1(9Z)/18:1(11Z)/0:0) + Eicosatetraenoyl-CoA => Coenzyme A + TG(16:1(9Z)/18:1(11Z)/20:4(8Z,11Z,14Z,17Z)); catalysed by Diacylglycerol O-acyltransferase 1 (Dgat1)

Linked pathways
Glycolysis via Dihydroxyacetone phosphate

References
PMID 8944226, PMID 3027100, PMID 3755721, PMID 3015943, PMID 11792863, PMID 11138012, PMID 16141072

Pathway: De Novo Triacylglycerol Biosynthesis TG(16:1(9Z)/18:1(11Z)/20:4(8Z,11Z,14Z,17Z)) (SMP0065533, PW066543)